Thiomicrospira_denitrificans_ATCC_33889_SEED_model (yw595/SEED): Reactions with no subsystem (part 3 of 3)
Organism: Sulfurimonas denitrificans DSM 1251
436 reactions and 143 genes.

279. Guanosine-3',5'-bis(diphosphate) 3'-pyrophosphohydrolase (rxn00242), EC 3.1.7.2
   H2O + Guanosine 3',5'-bis(diphosphate) => PPi + GDP  (cytosol)
   Genes: peg.854

280. cytochrome oxidase bo3 (ubiquinol-8: 2.5 protons) (rxn10113)
   0.5 O2 [cytosol] + 2.5 H+ [cytosol] + Ubiquinol-8 [cytosol] => H2O [cytosol] + 2.5 H+ [extracellular] + Ubiquinone-8 [cytosol]
   Genes: (peg.1716) or (peg.335 and peg.336)

281. anteisopentadecanoyl-Phosphatidylglycerophosphate phosphohydrolase (rxn10269), EC 3.1.3.27
   H2O + Dianteisopentadecanoylphosphatidylglycerophosphate => Phosphate + H+ + Dianteisopentadecanoylphosphatidylglycerol  (cytosol)
   Genes: peg.893

282. Orthophosphate-ABC transport (rxn05145), EC 3.6.3.27, 3.A.1.7.-, 7.3.2.1
   H2O [cytosol] + ATP [cytosol] + Phosphate [extracellular] <=> ADP [cytosol] + 2 Phosphate [cytosol] + H+ [cytosol]
   Genes: peg.1974 and peg.1976 and peg.1978 and peg.1977

283. 3-Oxooctodecanoyl-ACP:malonyl-[acyl-carrier-protein] C-acyltransferase (decarboxylating) (rxn05460), EC 2.3.1.0
   H+ + hexadecanoyl-acp + Malonyl-acyl-carrierprotein- => CO2 + ACP + 3-Oxooctodecanoyl-ACP  (cytosol)
   Genes: peg.1094 and peg.1399

284. 3-Hydroxyoctodecanoyl-ACP:NADP+ oxidoreductase (rxn05461), EC 1.1.1.0
   NADPH + H+ + 3-Oxooctodecanoyl-ACP <=> NADP + 3-Hydroxyoctodecanoyl-ACP  (cytosol)
   Genes: peg.1098

285. trans-Octodec-2-enoyl-ACP hydro-lyase (rxn05462), EC 4.2.1.0
   3-Hydroxyoctodecanoyl-ACP <=> H2O + trans-Octodec-2-enoyl-ACP  (cytosol)
   Genes: peg.784

286. trans-Octodec-2-enoyl-ACP:NAD+ oxidoreductase (A-specific) (rxn05464), EC 1.3.1.0
   NADH + H+ + trans-Octodec-2-enoyl-ACP => NAD + Octodecanoyl-ACP  (cytosol)
   Genes: peg.1379

287. iron (II) transport via ABC system (rxn05555)
   H2O [cytosol] + ATP [cytosol] + Fe2+ [extracellular] => ADP [cytosol] + Phosphate [cytosol] + H+ [cytosol] + Fe2+ [cytosol]
   Genes: peg.1389

288. Phosphatidylserine syntase (n-C14:1) (rxn09207), EC 2.7.8.8
   L-Serine + CDP-1,2-ditetradec-7-enoylglycerol => CMP + H+ + phosphatidylserine ditetradec-7-enoyl  (cytosol)
   Genes: peg.1392

289. Dipeptide transport via ABC system (gly-met) (rxn05535), EC 3.6.3.23, 3.A.1.5.-
   H2O [cytosol] + ATP [cytosol] + Gly-Met [extracellular] => ADP [cytosol] + Phosphate [cytosol] + H+ [cytosol] + Gly-Met [cytosol]
   Genes: peg.54

290. Gly-Try ABC transporters (rxn12851), EC 3.A.1.5.-
   H2O [cytosol] + ATP [cytosol] + Gly-Tyr [extracellular] => ADP [cytosol] + Phosphate [cytosol] + Gly-Tyr [cytosol]
   Genes: peg.54

291. UDP-N-acetyl-D-glucosamine 4-epimerase (rxn00295), EC 5.1.3.7
   UDP-N-acetylglucosamine <=> UDP-N-acetyl-D-galactosamine  (cytosol)
   Genes: (peg.1235) or (peg.1280) or (peg.179)

292. isotetradecanoyl-CDPdiacylglycerol-serine O-phosphatidyltransferase (rxn10228), EC 2.7.8.8
   L-Serine + CDP-1,2-diisotetradecanoylglycerol => CMP + H+ + Diisotetradecanoylphosphatidylserine  (cytosol)
   Genes: peg.1392

293. NADH dehydrogenase (ubiquinone-8 & 3.5 protons) (rxn10122), EC 1.6.5.3
   NADH [cytosol] + 4.5 H+ [cytosol] + Ubiquinone-8 [cytosol] <=> NAD [cytosol] + 3.5 H+ [extracellular] + Ubiquinol-8 [cytosol]
   Genes: peg.1597 and peg.1598 and peg.1599 and peg.1600 and peg.1601 and peg.1602 and peg.1603 and peg.1758 and peg.1759 and peg.1762 and peg.1763 and peg.1764 and peg.1765

294. Dipeptide transport via ABC system (ala-his) (rxn05543), EC 3.6.3.23, 3.A.1.5.-
   H2O [cytosol] + ATP [cytosol] + Ala-His [extracellular] => ADP [cytosol] + Phosphate [cytosol] + H+ [cytosol] + Ala-His [cytosol]
   Genes: peg.54

295. Dipeptide transport via ABC system (gly-glu) (rxn05534)
   H2O [cytosol] + ATP [cytosol] + gly-glu-L [extracellular] => ADP [cytosol] + Phosphate [cytosol] + H+ [cytosol] + gly-glu-L [cytosol]
   Genes: peg.54

296. Gly-Leu ABC transporters (rxn12849), EC 3.A.1.5.-
   H2O [cytosol] + ATP [cytosol] + Gly-Leu [extracellular] => ADP [cytosol] + Phosphate [cytosol] + Gly-Leu [cytosol]
   Genes: peg.54

297. phosphatidylglycerol phosphate phosphatase (n-C14:1) (rxn09103), EC 3.1.3.27
   H2O + Phosphatidylglycerophosphate ditetradec-7-enoyl => Phosphate + H+ + Phosphatidylglycerol ditetradec-7-enoyl  (cytosol)
   Genes: peg.893

298. Phosphatidylserine syntase (n-C18:1) (rxn09211), EC 2.7.8.8
   L-Serine + CDP-1,2-dioctadec-11-enoylglycerol => CMP + H+ + phosphatidylserine dioctadec-11-enoyl  (cytosol)
   Genes: peg.1392

299. Phosphatidylserine syntase (n-C16:0) (rxn09208), EC 2.7.8.8
   L-Serine + CDP-1,2-dihexadecanoylglycerol => CMP + H+ + phosphatidylserine dihexadecanoyl  (cytosol)
   Genes: peg.1392

300. NAD kinase (dTTP) (rxn10060), EC 2.7.1.23
   NAD + TTP <=> NADP + dTDP  (cytosol)
   Genes: peg.1917

301. rhamnosyltransferase I (LPS core biosynthesis) (rxn09225)
   dTDP-rhamnose + kdo-phospho-heptosyl-phospho-heptosyl-heptosyl-kdo2-lipidA <=> dTDP + inner core oligosaccharide lipid A  (cytosol)
   Genes: INITIALGAPFILLING

302. ATP:dTMP phosphotransferase (rxn01513), EC 2.7.4.9
   ATP + dTMP <=> ADP + dTDP  (cytosol)
   Genes: GAPFILLING

303. glucosyltransferase I (LPS core synthesis) (rxn08618), EC 2.4.1.-
   UDP-glucose + inner core oligosaccharide lipid A <=> UDP + glucosyl-inner core oligosaccharide lipid A  (cytosol)
   Genes: INITIALGAPFILLING

304. galactosyltransferase I (LPS core synthesis) (rxn08583), EC 2.4.1.-
   UDP-glucose + glucosyl-inner core oligosaccharide lipid A <=> UDP + galactosyl-glucosyl-inner core oligosaccharide lipid A  (cytosol)
   Genes: INITIALGAPFILLING

305. glucosyltransferase II (LPS core synthesis) (rxn08619), EC 2.4.1.-
   UDP-glucose + galactosyl-glucosyl-inner core oligosaccharide lipid A <=> UDP + glucosyl-galactosyl-glucosyl-inner core oligosaccharide lipid A  (cytosol)
   Genes: INITIALGAPFILLING

306. glucosyltransferase III (LPS core synthesis) (rxn08620), EC 2.4.1.-
   UDP-glucose + glucosyl-galactosyl-glucosyl-inner core oligosaccharide lipid A <=> UDP + glucosyl-glucosyl-galactosyl-glucosyl-inner core oligosaccharide lipid A  (cytosol)
   Genes: INITIALGAPFILLING

307. heptosyltransferase IV (LPS core synthesis) (rxn08713), EC 2.4.1.56
   ADP-L-glycero-D-manno-heptose + glucosyl-glucosyl-galactosyl-glucosyl-inner core oligosaccharide lipid A <=> ADP + core oligosaccharide lipid A  (cytosol)
   Genes: INITIALGAPFILLING

308. Phosphatidylserine syntase (n-C18:0) (rxn09210), EC 2.7.8.8
   L-Serine + CDP-1,2-dioctadecanoylglycerol => CMP + H+ + phosphatidylserine dioctadecanoyl  (cytosol)
   Genes: peg.1392

309. Lead (Pb+2) ABC transporter (rxn10344)
   H2O [cytosol] + ATP [cytosol] + Pb [cytosol] => ADP [cytosol] + Phosphate [cytosol] + H+ [cytosol] + Pb [extracellular]
   Genes: (peg.1854) or (peg.417)

310. Phosphatidylserine syntase (n-C16:1) (rxn09209), EC 2.7.8.8
   L-Serine + CDP-1,2-dihexadec-9-enoylglycerol => CMP + H+ + phosphatidylserine dihexadec-9-enoyl  (cytosol)
   Genes: peg.1392

311. Dipeptide transport via ABC system (ala-asp) (rxn05533), EC 3.6.3.23, 3.A.1.5.-
   H2O [cytosol] + ATP [cytosol] + ala-L-asp-L [extracellular] => ADP [cytosol] + Phosphate [cytosol] + H+ [cytosol] + ala-L-asp-L [cytosol]
   Genes: peg.54

312. phosphatidylglycerol phosphate phosphatase (n-C18:0) (rxn09106), EC 3.1.3.27
   H2O + Phosphatidylglycerophosphate dioctadecanoyl => Phosphate + H+ + Phosphatidylglycerol dioctadecanoyl  (cytosol)
   Genes: peg.893

313. isohexadecanoyl-Phosphatidylglycerophosphate phosphohydrolase (rxn10270), EC 3.1.3.27
   H2O + Diisohexadecanoylphosphatidylglycerophosphate => Phosphate + H+ + Diisohexadecanoylphosphatidylglycerol  (cytosol)
   Genes: peg.893

314. ATP:nicotinamide-nucleotide adenylyltransferase (rxn00105), EC 2.7.7.18
   ATP + Nicotinamide ribonucleotide <=> NAD + PPi  (cytosol)
   Genes: peg.1383

315. isohexadecanoyl-CDPdiacylglycerol-serine O-phosphatidyltransferase (rxn10231), EC 2.7.8.8
   L-Serine + CDP-1,2-diisohexadecanoylglycerol => CMP + H+ + Diisohexadecanoylphosphatidylserine  (cytosol)
   Genes: peg.1392

316. potassium transport out via proton antiport (rxn05596), EC 2.A.37.-.-
   H+ [extracellular] + K+ [cytosol] <=> H+ [cytosol] + K+ [extracellular]
   Genes: peg.1808

317. Nitrate reductase (Ubiquinol-8) (rxn10120), EC 1.7.99.4
   2 H+ [cytosol] + Nitrate [cytosol] + Ubiquinol-8 [cytosol] <=> H2O [cytosol] + 2 H+ [extracellular] + Nitrite [cytosol] + Ubiquinone-8 [cytosol]
   Genes: (peg.1689) or (peg.917)

318. ammonium-hydroxide:NADP+ oxidoreductase (rxn00568), EC 1.7.1.4
   3 NADH + 5 H+ + Nitrite => 2 H2O + 3 NAD + NH3  (cytosol)
   Genes: (peg.1689) or (peg.917)

319. Nitrate reductase (Menaquinol-8) (rxn10121)
   2 H+ [cytosol] + Nitrate [cytosol] + Menaquinol 8 [cytosol] <=> H2O [cytosol] + 2 H+ [extracellular] + Nitrite [cytosol] + Menaquinone 8 [cytosol]
   Genes: (peg.1689) or (peg.917)

320. Ferrocytochrome-c:oxygen oxidoreductase (rxn00567), EC 1.7.2.1
   H2O + Cytochrome c3+ + NO <=> 2 H+ + Nitrite + Cytochrome c2+  (cytosol)
   Genes: peg.546

321. cytochrome-c oxidase (H+/e- = 2) (rxn10043), EC 1.9.3.1
   0.5 O2 [cytosol] + 6 H+ [cytosol] + 2 Cytochrome c2+ [cytosol] <=> H2O [cytosol] + 4 H+ [extracellular] + 2 Cytochrome c3+ [cytosol]
   Genes: peg.63 and peg.64

322. fumarate reductase (rxn08527), EC 1.3.99.1
   Fumarate + Menaquinol 8 <=> Succinate + Menaquinone 8  (cytosol)
   Genes: (peg.1717 and peg.1718) or (peg.280)

323. fumarate reductase (rxn08528), EC 1.3.99.1
   Fumarate + 2-Demethylmenaquinol 8 <=> Succinate + 2-Demethylmenaquinone 8  (cytosol)
   Genes: (peg.1717 and peg.1718) or (peg.280)

324. succinate dehydrogenase (irreversible) (rxn09272), EC 1.3.99.1
   Succinate + Ubiquinone-8 <=> Fumarate + Ubiquinol-8  (cytosol)
   Genes: (peg.1717 and peg.1718) or (peg.280)

325. Isocitrate glyoxylate-lyase (rxn00336), EC 4.1.3.1
   Isocitrate <=> Succinate + Glyoxalate  (cytosol)
   Genes: GAPFILLING

326. Glycolate oxidase (rxn08655)
   Glycolate + Ubiquinone-8 <=> Glyoxalate + Ubiquinol-8  (cytosol)
   Genes: peg.1468

327. Glycolate oxidase (rxn08657)
   Glycolate + 2-Demethylmenaquinone 8 => Glyoxalate + 2-Demethylmenaquinol 8  (cytosol)
   Genes: peg.1468

328. S-adenosylmethione:2-demethylmenaquinone methyltransferase (rxn10094)
   S-Adenosyl-L-methionine + 2-Demethylmenaquinone 8 => S-Adenosyl-homocysteine + H+ + Menaquinone 8  (cytosol)
   Genes: peg.2041

329. Methyltransferase (rxn11944), EC 2.1.1.-
   S-Adenosyl-homocysteine + H+ + 5-Methyltetrahydropteroyltri-L-glutamate <=> S-Adenosyl-L-methionine + Tetrahydropteroyltri-L-glutamate  (cytosol)
   Genes: peg.1240

330. Biotin synthase (rxn08180), EC 2.8.1.6
   S-Adenosyl-L-methionine + S + Dethiobiotin => L-Methionine + H+ + BIOT + 5'-Deoxyadenosine  (cytosol)
   Genes: peg.105

331. 2-octaprenyl-6-hydroxyphenol methylase (rxn03395), EC 2.1.1.64
   S-Adenosyl-L-methionine + 2-Octaprenyl-6-hydroxyphenol <=> S-Adenosyl-homocysteine + H+ + 2-Octaprenyl-6-methoxyphenol  (cytosol)
   Genes: INITIALGAPFILLING

332. 3-demethylubiquinone-9 3-o-methyltransferase (rxn11946), EC 2.1.1.64
   S-Adenosyl-L-methionine + 2-Octaprenyl-3-methyl-5-hydroxy-6-methoxy-1,4-benzoquinone <=> S-Adenosyl-homocysteine + Ubiquinone-8  (cytosol)
   Genes: GAPFILLING

333. 2-octaprenyl-6-methoxyphenol hydroxylase (rxn12224)
   O2 + 2-Octaprenyl-6-methoxyphenol => H2O + 2-Octaprenyl-6-methoxy-1,4-benzoquinone  (cytosol)
   Genes: GAPFILLING

334. Glycolate oxidase (rxn08656)
   Glycolate + Menaquinone 8 => Glyoxalate + Menaquinol 8  (cytosol)
   Genes: peg.1468

335. cytochrome oxidase bd (menaquinol-8: 2 protons) (rxn10806)
   0.5 O2 [cytosol] + 2 H+ [cytosol] + Menaquinol 8 [cytosol] => H2O [cytosol] + 2 H+ [extracellular] + Menaquinone 8 [cytosol]
   Genes: (peg.1716) or (peg.335 and peg.336)

336. dihydroorotic acid (menaquinone-8) (rxn08336), EC 1.3.3.1
   S-Dihydroorotate + Menaquinone 8 => Orotate + Menaquinol 8  (cytosol)
   Genes: peg.418

337. Dipeptide transport via ABC system (cgly) (rxn05539), EC 3.6.3.23, 3.A.1.5.-
   H2O [cytosol] + ATP [cytosol] + Cys-Gly [extracellular] => ADP [cytosol] + Phosphate [cytosol] + H+ [cytosol] + Cys-Gly [cytosol]
   Genes: peg.54

338. Gly-Phe ABC transporters (rxn12850), EC 3.A.1.5.-
   H2O [cytosol] + ATP [cytosol] + Gly-Phe [extracellular] => ADP [cytosol] + Phosphate [cytosol] + Gly-Phe [cytosol]
   Genes: peg.54

339. phosphatidylglycerol phosphate phosphatase (n-C14:0) (rxn09101), EC 3.1.3.27
   H2O + Phosphatidylglycerophosphate didodecanoyl => Phosphate + H+ + Phosphatidylglycerol didodecanoyl  (cytosol)
   Genes: peg.893

340. phosphatidylglycerol phosphate phosphatase (n-C18:1) (rxn09107), EC 3.1.3.27
   H2O + Phosphatidylglycerophosphate dioctadec-11-enoyl => Phosphate + H+ + Phosphatidylglycerol dioctadec-11-enoyl  (cytosol)
   Genes: peg.893

341. Formate:NAD+ oxidoreductase (rxn00371), EC 1.2.1.2
   NAD + Formate => NADH + CO2  (cytosol)
   Genes: peg.1056

342. isopentadecanoyl-CDPdiacylglycerol-serine O-phosphatidyltransferase (rxn10229), EC 2.7.8.8
   L-Serine + CDP-1,2-diisopentadecanoylglycerol => CMP + H+ + Diisopentadecanoylphosphatidylserine  (cytosol)
   Genes: peg.1392

343. (S)-Dihydroorotate:oxygen oxidoreductase (rxn01360), EC 1.3.3.1
   O2 + S-Dihydroorotate => H2O2 + Orotate  (cytosol)
   Genes: peg.418

344. trans,trans-Farnesyl-diphosphate:isopentenyl-diphosphate (rxn01486), EC 2.5.1.29
   Isopentenyldiphosphate + Farnesyldiphosphate => PPi + Geranylgeranyl diphosphate  (cytosol)
   Genes: peg.1433

345. GGTT (rxn05287), EC 2.5.1.81
   Isopentenyldiphosphate + Geranylgeranyl diphosphate => PPi + pendp  (cytosol)
   Genes: peg.1433

346. PPTT (rxn03892), EC 2.5.1.33
   Isopentenyldiphosphate + pendp => PPi + all-trans-Hexaprenyl diphosphate  (cytosol)
   Genes: peg.1433

347. trans-hexaprenyltranstransferase (rxn03891), EC 2.5.1.30
   Isopentenyldiphosphate + all-trans-Hexaprenyl diphosphate => PPi + all-trans-Heptaprenyl diphosphate  (cytosol)
   Genes: peg.1433

348. rxn12008, EC 2.5.1.-
   Isopentenyldiphosphate + all-trans-Heptaprenyl diphosphate => PPi + Farnesylfarnesylgeraniol  (cytosol)
   Genes: peg.1433

349. Dipeptide transport via ABC system (ala-thr) (rxn05545), EC 3.A.1.5.-
   H2O [cytosol] + ATP [cytosol] + ala-L-Thr-L [extracellular] => ADP [cytosol] + Phosphate [cytosol] + H+ [cytosol] + ala-L-Thr-L [cytosol]
   Genes: peg.54

350. isotetradecanoyl-Phosphatidylglycerophosphate phosphohydrolase (rxn10267), EC 3.1.3.27
   H2O + Diisotetradecanoylphosphatidylglycerophosphate => Phosphate + H+ + Diisotetradecanoylphosphatidylglycerol  (cytosol)
   Genes: peg.893

351. Potassium uptake (rxn05206), EC 1.A.1.-.-
   K+ [extracellular] <=> K+ [cytosol]
   Genes: peg.68

352. Carbonic acid hydro-lyase (rxn00102), EC 4.2.1.1
   H+ + H2CO3 <=> H2O + CO2  (cytosol)
   Genes: peg.36

353. 5'-nucleotidase (dUMP) (rxn01521), EC 3.1.3.5
   H2O + dUMP => Phosphate + H+ + Deoxyuridine  (cytosol)
   Genes: peg.981

354. Dipeptide transport via ABC system (ala-glu) (rxn05541), EC 3.A.1.5.-
   H2O [cytosol] + ATP [cytosol] + ala-L-glu-L [extracellular] => ADP [cytosol] + Phosphate [cytosol] + H+ [cytosol] + ala-L-glu-L [cytosol]
   Genes: peg.54

355. Dipeptide transport via ABC system (gly-gln) (rxn05547), EC 3.6.3.23, 3.A.1.5.-
   H2O [cytosol] + ATP [cytosol] + Gly-Gln [extracellular] => ADP [cytosol] + Phosphate [cytosol] + H+ [cytosol] + Gly-Gln [cytosol]
   Genes: peg.54

356. Dipeptide transport via ABC system (gly-pro-L) (rxn05538), EC 3.A.1.5.-
   H2O [cytosol] + ATP [cytosol] + gly-pro-L [extracellular] => ADP [cytosol] + Phosphate [cytosol] + H+ [cytosol] + gly-pro-L [cytosol]
   Genes: peg.54

357. aminopeptidase (rxn12638)
   H2O + gly-pro-L => Glycine + H+ + L-Proline  (cytosol)
   Genes: (peg.121) or (peg.1898) or (peg.1952)

358. cadminum transport out via antiport (rxn05517)
   H+ [extracellular] + K+ [extracellular] + Cd2+ [cytosol] <=> H+ [cytosol] + K+ [cytosol] + Cd2+ [extracellular]
   Genes: peg.1313

359. Dipeptide transport via ABC system (gly-asn) (rxn05546), EC 3.A.1.5.-
   H2O [cytosol] + ATP [cytosol] + gly-asn-L [extracellular] => ADP [cytosol] + Phosphate [cytosol] + H+ [cytosol] + gly-asn-L [cytosol]
   Genes: peg.54

360. Pyrophosphate phosphohydrolase (rxn00001), EC 3.6.1.1
   H2O + PPi => 2 Phosphate + 2 H+  (cytosol)
   Genes: (peg.2078) or (peg.55)

361. PIt6 (rxn05312), EC 2.A.20.-.-
   Phosphate [cytosol] + H+ [cytosol] => Phosphate [extracellular] + H+ [extracellular]
   Genes: peg.1692

362. cadmium transport out via ABC system (rxn05516), EC 3.6.3.3, 3.6.3.46, 3.A.3.-.-
   H2O [cytosol] + ATP [cytosol] + Cd2+ [cytosol] => ADP [cytosol] + Phosphate [cytosol] + H+ [cytosol] + Cd2+ [extracellular]
   Genes: (peg.1854) or (peg.417)

363. isopentadecanoyl-Phosphatidylglycerophosphate phosphohydrolase (rxn10268), EC 3.1.3.27
   H2O + Diisopentadecanoylphosphatidylglycerophosphate => Phosphate + H+ + Diisopentadecanoylphosphatidylglycerol  (cytosol)
   Genes: peg.893

364. Phosphoenolpyruvate:UDP-N-acetyl-D-glucosamine (rxn00461), EC 2.5.1.7
   UDP-N-acetylglucosamine + Phosphoenolpyruvate <=> Phosphate + H+ + UDP-N-acetylglucosamine enolpyruvate  (cytosol)
   Genes: peg.1834

365. UDP-N-acetylmuramate:NADP+ oxidoreductase (rxn02285), EC 1.1.1.158, 1.3.1.98
   NADPH + H+ + UDP-N-acetylglucosamine enolpyruvate => NADP + UDP-MurNAc  (cytosol)
   Genes: peg.566

366. Dipeptide transport via ABC system (ala-gln) (rxn05540), EC 3.6.3.23, 3.A.1.5.-
   H2O [cytosol] + ATP [cytosol] + Ala-Gln [extracellular] => ADP [cytosol] + Phosphate [cytosol] + H+ [cytosol] + Ala-Gln [cytosol]
   Genes: peg.54

367. D-AlanineD-Alanine ligase (ADP-forming) (rxn00851), EC 6.3.2.4
   ATP + 2 D-Alanine => ADP + Phosphate + H+ + Ala-Ala  (cytosol)
   Genes: peg.373

368. UDP-N-acetylmuramoyl-L-alanyl-D-glutamyl-meso-2,6- (rxn03164), EC 6.3.2.15
   ATP + Ala-Ala + UDP-N-acetylmuramoyl-L-alanyl-D-gamma-glutamyl-meso-2-6-diaminopimelate => ADP + Phosphate + H+ + UDP-N-acetylmuramoyl-L-alanyl-D-glutamyl-6-carboxy-L-lysyl-D-alanyl- D-alanine  (cytosol)
   Genes: peg.371

369. dihydoorotic acid dehydrogenase (quinone8) (rxn08335), EC 1.3.3.1, 1.3.5.2
   S-Dihydroorotate + Ubiquinone-8 => Orotate + Ubiquinol-8  (cytosol)
   Genes: peg.418

370. Phosphatidylserine syntase (n-C12:0) (rxn09205), EC 2.7.8.8
   L-Serine + CDP-1,2-didodecanoylglycerol => CMP + H+ + phosphatidylserine didodecanoyl  (cytosol)
   Genes: peg.1392

371. ATP phosphohydrolase (protein-secreting) (rxn00062), EC 3.6.1.3
   H2O + ATP => ADP + Phosphate + H+  (cytosol)
   Genes: none (spontaneous)

372. 2-Oxo-4-methyl-3-carboxypentanoate decarboxylation (rxn01208)
   H+ + 2-isopropyl-3-oxosuccinate => CO2 + 4MOP  (cytosol)
   Genes: none (spontaneous)

373. 4-Methyl-2-oxopentanoate:NAD+ oxidoreductase (rxn01207), EC 1.2.1.25
   NAD + CoA + 4MOP <=> NADH + CO2 + Isovaleryl-CoA  (cytosol)
   Genes: GAPFILLING

374. rxn04132
   H2O + 5-Hydroxyisourate => CO2 + (R)-Allantoin  (cytosol)
   Genes: none (spontaneous)

375. rxn04133
   H2O + 5-Hydroxyisourate => CO2 + Allantoin  (cytosol)
   Genes: none (spontaneous)

376. H2Ot5 (rxn05319)
   H2O [cytosol] => H2O [extracellular]
   Genes: none (spontaneous)

377. CO2 transport via diffusion (rxn05467)
   CO2 [extracellular] <=> CO2 [cytosol]
   Genes: none (spontaneous)

378. O2 transport via diffusion (rxn05468)
   O2 [extracellular] <=> O2 [cytosol]
   Genes: none (spontaneous)

379. L-glutamate 5-semialdehyde dehydratase (spontaneous) (rxn02374)
   L-Glutamate5-semialdehyde => H2O + H+ + 1-Pyrroline-5-carboxylate  (cytosol)
   Genes: none (spontaneous)

380. rxn05116
   H+ + 2-Amino-3-oxo-4-phosphonooxybutyrate => CO2 + 3-Amino-2-oxopropyl phosphate  (cytosol)
   Genes: none (spontaneous)

381. rxn03012, EC 3.5.99.-
   L-2-Amino-6-oxopimelate => H2O + H+ + tetrahydrodipicolinate  (cytosol)
   Genes: none (spontaneous)

382. carbamate hydro-lyase (rxn05064), EC 4.2.1.104
   2 H+ + Carbamate <=> CO2 + NH3  (cytosol)
   Genes: none (spontaneous)

383. L-2-amino-3-oxobutanoate decarboxylation (spontaneous) (rxn02666)
   H+ + L-2-Amino-acetoacetate => CO2 + Aminoacetone  (cytosol)
   Genes: none (spontaneous)

384. rxn04457
   H+ + 5-Hydroxy-2-oxo-4-ureido-2,5-dihydro-1H-imidazole-5-carboxylate => CO2 + (R)-Allantoin  (cytosol)
   Genes: none (spontaneous)

385. rxn04456, EC 4.1.1.-
   H+ + 5-Hydroxy-2-oxo-4-ureido-2,5-dihydro-1H-imidazole-5-carboxylate => CO2 + Allantoin  (cytosol)
   Genes: none (spontaneous)

386. 2-Aminoadipate 6-semialdehyde (rxn01664), EC 1.4.1.18
   2-Aminoadipate 6-semialdehyde => H2O + H+ + delta1-Piperideine-6-L-carboxylate  (cytosol)
   Genes: none (spontaneous)

387. 6-Amino-2-oxohexanoate cyclation (rxn02916)
   2-Oxo-6-aminocaproate => H2O + H+ + delta1-Piperideine-2-carboxylate  (cytosol)
   Genes: none (spontaneous)

388. Urea transport via facilitate diffusion (rxn05667)
   Urea [extracellular] <=> Urea [cytosol]
   Genes: none (spontaneous)

389. sulfate transport in via proton symport (rxn05651), EC 2.A.53.-.-
   Sulfate [extracellular] + H+ [extracellular] <=> Sulfate [cytosol] + H+ [cytosol]
   Genes: UNIVERSAL

390. Sulfate adenyltransferase (rxn09240), EC 2.7.7.4
   H2O + ATP + GTP + Sulfate <=> Phosphate + PPi + GDP + APS  (cytosol)
   Genes: peg.18 and peg.19

391. chlorideion transport out via diffusion (rxn10473)
   Cl- [extracellular] <=> Cl- [cytosol]
   Genes: UNIVERSAL

392. magnesium transport via ABC system (rxn10571), EC 3.6.3.2, 7.2.2.m
   H2O [cytosol] + ATP [cytosol] + Mg_Mg [extracellular] => ADP [cytosol] + Phosphate [cytosol] + H+ [cytosol] + Mg_Mg [cytosol]
   Genes: UNIVERSAL

393. Fe3+-ABC transport (rxn05195), EC 3.6.3.30, 7.2.2.e
   H2O [cytosol] + ATP [cytosol] + fe3 [extracellular] => ADP [cytosol] + Phosphate [cytosol] + H+ [cytosol] + fe3 [cytosol]
   Genes: UNIVERSAL

394. CTP:3-deoxy-D-manno-octulosonate cytidylyltransferase (rxn02405), EC 2.7.7.38
   CTP + KDO => PPi + CMP-KDO  (cytosol)
   Genes: INITIALGAPFILLING

395. 3-deoxy-D-manno-octulosonic acid transferase III (LPS core biosynthesis) (rxn08954)
   CMP-KDO + phospho-heptosyl-phospho-heptosyl-heptosyl-kdo2-lipidA <=> CMP + kdo-phospho-heptosyl-phospho-heptosyl-heptosyl-kdo2-lipidA  (cytosol)
   Genes: INITIALGAPFILLING

396. UDP-3-O-acetylglucosamine deacetylase (rxn03146), EC 3.5.1.-
   H2O + UDP-3-O-(beta-hydroxymyristoyl)-N-acetylglucosamine <=> Acetate + UDP-3-O-(beta-hydroxymyristoyl)-D-glucosamine  (cytosol)
   Genes: INITIALGAPFILLING

397. UDP-3-O-(3-hydroxymyristoyl)glucosamine acyltransferase (rxn06723), EC 2.3.1.-
   UDP-3-O-(beta-hydroxymyristoyl)-D-glucosamine + HMA => H+ + UDP-2,3-bis(3-hydroxytetradecanoyl)glucosamine + ACP  (cytosol)
   Genes: INITIALGAPFILLING

398. UDP-2,3-bis(3-hydroxytetradecanoyl)glucosamine diphosphatase (rxn03130), EC 3.6.1.-
   H2O + UDP-2,3-bis(3-hydroxytetradecanoyl)glucosamine => UMP + Lipid X  (cytosol)
   Genes: INITIALGAPFILLING

399. UDP-2,3-bis(3-hydroxytetradecanoyl)-beta-D-glucosamine:2,3-bis-(3- (rxn03159), EC 2.4.1.182
   UDP-2,3-bis(3-hydroxytetradecanoyl)glucosamine + Lipid X <=> UDP + Lipid A disaccharide  (cytosol)
   Genes: INITIALGAPFILLING

400. ATP:2,3,2',3'-tetrakis(3-hydroxytetradecanoyl)-D-glucosaminyl-beta- (rxn03181), EC 2.7.1.130
   ATP + Lipid A disaccharide <=> ADP + Lipid IV(A)  (cytosol)
   Genes: INITIALGAPFILLING

401. dTDP-6-deoxy-L-mannose:NADP+ 4-oxidoreductase (rxn02003), EC 1.1.1.133
   NADP + dTDP-rhamnose <=> NADPH + H+ + dTDP-4-oxo-L-rhamnose  (cytosol)
   Genes: INITIALGAPFILLING

402. dTDP-4-dehydro-6-deoxy-D-glucose 3,5-epimerase (rxn02000), EC 5.1.3.13
   dTDP-4-oxo-6-deoxy-D-glucose <=> dTDP-4-oxo-L-rhamnose  (cytosol)
   Genes: INITIALGAPFILLING

403. Endotoxin Synthesis (lauroyl transferase) (rxn06865), EC 2.3.1.-
   kdo2-lipid iva + Dodecanoyl-ACP => Lauroyl-KDO2-lipid IV(A) + ACP  (cytosol)
   Genes: INITIALGAPFILLING

404. Endotoxin Synthesis (myristoyl transferase) (rxn06848), EC 2.3.1.-
   Lauroyl-KDO2-lipid IV(A) + Myristoyl-ACP => kdo2-lipid a + ACP  (cytosol)
   Genes: INITIALGAPFILLING

405. heptosyltransferase I (LPS core synthesis) (rxn08710), EC 2.4.1.-
   kdo2-lipid a + ADP-L-glycero-D-manno-heptose <=> ADP + heptosyl-kdo2-lipidA  (cytosol)
   Genes: INITIALGAPFILLING

406. heptosyltransferase II (LPS core synthesis) (rxn08711), EC 2.4.1.-
   ADP-L-glycero-D-manno-heptose + heptosyl-kdo2-lipidA <=> ADP + heptosyl-heptosyl-kdo2-lipidA  (cytosol)
   Genes: (peg.1860) or (peg.1863)

407. LPS heptose kinase I (LPS core synthesis) (rxn08708), EC 2.7.-.-
   ATP + heptosyl-heptosyl-kdo2-lipidA <=> ADP + phospho-heptosyl-heptosyl-kdo2-lipidA  (cytosol)
   Genes: INITIALGAPFILLING

408. heptosyltransferase III (LPS core synthesis) (rxn08712), EC 2.4.1.-
   ADP-L-glycero-D-manno-heptose + phospho-heptosyl-heptosyl-kdo2-lipidA <=> ADP + heptosyl-phospho-heptosyl-heptosyl-kdo2-lipidA  (cytosol)
   Genes: INITIALGAPFILLING

409. LPS heptose kinase II (LPS core synthesis) (rxn08709)
   ATP + heptosyl-phospho-heptosyl-heptosyl-kdo2-lipidA <=> ADP + phospho-heptosyl-phospho-heptosyl-heptosyl-kdo2-lipidA  (cytosol)
   Genes: INITIALGAPFILLING

410. ATP:(d)GMP phosphotransferase (rxn00239), EC 2.7.4.8
   ATP + GMP <=> ADP + GDP  (cytosol)
   Genes: GAPFILLING

411. ATP:CMP phosphotransferase (rxn00364), EC 2.7.4.14, 2.7.4.25
   ATP + CMP <=> ADP + CDP  (cytosol)
   Genes: GAPFILLING

412. alpha-D-Glucose 1-phosphate 1,6-phosphomutase (rxn00704), EC 5.4.2.5
   Glucose-1-phosphate <=> D-glucose-6-phosphate  (cytosol)
   Genes: peg.1901

413. alpha-D-Glucose 6-phosphate ketol-isomerase (rxn01977), EC 5.1.3.15
   D-glucose-6-phosphate <=> beta-D-Glucose 6-phosphate  (cytosol)
   Genes: peg.794

414. IMP:NAD+ oxidoreductase (rxn00834), EC 1.1.1.205
   H2O + NAD + IMP <=> NADH + H+ + XMP  (cytosol)
   Genes: GAPFILLING

415. chorismate pyruvate-lyase (4-hydroxybenzoate-forming) (rxn00966), EC 4.1.3.40
   Chorismate => Pyruvate + 4-Hydroxybenzoate  (cytosol)
   Genes: GAPFILLING

416. glycolaldehyde:NAD+ oxidoreductase (rxn00979), EC 1.2.1.21
   H2O + NAD + Glycolaldehyde <=> NADH + 2 H+ + Glycolate  (cytosol)
   Genes: GAPFILLING

417. (S)-2-Hydroxy-acid:oxygen 2-oxidoreductase (rxn00333), EC 1.1.3.15
   O2 + Glycolate => H2O2 + Glyoxalate  (cytosol)
   Genes: peg.1468

418. 5,10-Methylenetetrahydrofolate:dUMP C-methyltransferase (rxn01520), EC 2.1.1.45
   5-10-Methylenetetrahydrofolate + dUMP => dTMP + Dihydrofolate  (cytosol)
   Genes: GAPFILLING

419. dTTP:alpha-D-glucose-1-phosphate thymidylyltransferase (rxn01675), EC 2.7.7.33
   Glucose-1-phosphate + TTP <=> PPi + dTDPglucose  (cytosol)
   Genes: GAPFILLING

420. dTDPglucose 4,6-hydro-lyase (rxn01997), EC 4.2.1.46
   dTDPglucose => H2O + dTDP-4-oxo-6-deoxy-D-glucose  (cytosol)
   Genes: INITIALGAPFILLING

421. (S)-3-methyl-2-oxopentanoate:NAD+ 2-oxidoreductase (rxn02269), EC 1.2.1.25
   NAD + CoA + 3MOP <=> NADH + CO2 + 2-Methylbutyryl-CoA  (cytosol)
   Genes: GAPFILLING

422. Coproporphyrinogen:oxygen oxidoreductase(decarboxylating) (rxn02303), EC 1.3.3.3
   O2 + 2 H+ + CoproporphyrinogenIII <=> 2 H2O + 2 CO2 + ProtoporphyrinogenIX  (cytosol)
   Genes: peg.1182

423. Protoporphyrinogen-IX:oxygen oxidoreductase (rxn02304), EC 1.3.3.4
   3 O2 + 2 ProtoporphyrinogenIX <=> 6 H2O + 2 Protoporphyrin  (cytosol)
   Genes: GAPFILLING

424. 2-Amino-4-hydroxy-6-(erythro-1,2,3-trihydroxypropyl) (rxn03167), EC 3.1.3.1
   3 H2O + 7,8-Dihydroneopterin 3'-triphosphate => 3 Phosphate + 3 H+ + Dihydroneopterin  (cytosol)
   Genes: GAPFILLING

425. 2-Octaprenyl-3-methyl-6-methoxy-1,4-benzoquinone ,NADPH2:oxygen (rxn04139), EC 1.14.13.-
   NADPH + O2 + 2-Octaprenyl-3-methyl-6-methoxy-1,4-benzoquinone => H2O + NADP + 2-Octaprenyl-3-methyl-5-hydroxy-6-methoxy-1,4-benzoquinone  (cytosol)
   Genes: GAPFILLING

426. pyrimidine phosphatase (rxn05039), EC 3.1.3.-
   H2O + 5-Amino-6--5-phosphoribitylaminouracil => Phosphate + H+ + 4--1-D-Ribitylamino-5-aminouracil  (cytosol)
   Genes: GAPFILLING

427. Manganese-ABC transport (rxn05149), EC 3.6.3.35, 3.A.1.15.-, 7.2.2.c
   H2O [cytosol] + ATP [cytosol] + Mn2+ [extracellular] => ADP [cytosol] + Phosphate [cytosol] + Mn2+ [cytosol] + H+ [cytosol]
   Genes: GAPFILLING

428. Cobalt-ABC transport (rxn05166)
   H2O [cytosol] + ATP [cytosol] + Co2+ [extracellular] => ADP [cytosol] + Phosphate [cytosol] + H+ [cytosol] + Co2+ [cytosol]
   Genes: GAPFILLING

429. Spermidine-ABC transport (rxn05175), EC 3.6.3.31
   H2O [cytosol] + ATP [cytosol] + Spermidine [extracellular] => ADP [cytosol] + Phosphate [cytosol] + H+ [cytosol] + Spermidine [cytosol]
   Genes: GAPFILLING

430. calcium transport via ABC system (rxn10447), EC 3.6.3.-
   H2O [cytosol] + ATP [cytosol] + Ca2+ [extracellular] => ADP [cytosol] + Phosphate [cytosol] + Ca2+ [cytosol] + H+ [cytosol]
   Genes: GAPFILLING

431. ATP:selenide, water phosphotransferase (rxn02569), EC 2.7.9.3
   H2O + ATP + Selenide <=> Phosphate + AMP + 2 H+ + Selenophosphate  (cytosol)
   Genes: (peg.2098) or (peg.2085)

432. ATP pyrophosphate-lyase (cyclizing) (rxn00065), EC 4.6.1.1
   ATP => PPi + cAMP  (cytosol)
   Genes: peg.1320

433. ZN2t4 (rxn05315)
   Zn2+ [cytosol] + H+ [extracellular] + K+ [extracellular] <=> Zn2+ [extracellular] + H+ [cytosol] + K+ [cytosol]
   Genes: peg.1313

434. Zinc-ABC transport (rxn05150), EC 3.A.1.15.-, 7.2.2.s
   H2O [cytosol] + ATP [cytosol] + Zn2+ [extracellular] => ADP [cytosol] + Phosphate [cytosol] + Zn2+ [cytosol] + H+ [cytosol]
   Genes: (peg.292 and peg.293) or (peg.729 and peg.730)

435. Copper transport via ABC system (rxn10481)
   H2O [cytosol] + ATP [cytosol] + Cu2+ [extracellular] => ADP [cytosol] + Phosphate [cytosol] + Cu2+ [cytosol] + H+ [cytosol]
   Genes: (peg.1854) or (peg.417)

436. Copper export via ATPase (rxn05528), EC 3.6.3.-, 3.6.3.4, 3.A.3.-.-
   H2O [cytosol] + ATP [cytosol] + Cu2+ [cytosol] => ADP [cytosol] + Phosphate [cytosol] + Cu2+ [extracellular] + H+ [cytosol]
   Genes: (peg.1854) or (peg.417)